One subsystem of Path2Models BMID000000142036, a genome-scale metabolic model of Danio rerio: 26 reactions and 32 genes.
The model assigns no subsystems; reactions are grouped by the KEGG pathway of their KEGG reaction, so a group may be only a fragment of its pathway. Arrows are two-way because the pipeline did not curate directions.

- alpha-D-glucose 6-phosphate(2-) <-> alpha-D-glucose 1-phosphate(2-) in the intracellular. alpha-D-Glucose 1-phosphate 1,6-phosphomutase (EC 5.4.2.10, 5.4.2.2, 5.4.2.5, 5.4.2.6, 5.4.2.8), encoded by pgm1 or pgm2.
- H(+) + diphosphate(3-) + UDP-D-glucose(2-) <-> H(+) + UTP (3-) + alpha-D-glucose 1-phosphate(2-) in the intracellular. UTP:alpha-D-glucose-1-phosphate uridylyltransferase (EC 2.7.7.9), encoded by ugp2b.
- alpha-D-galactose 1-phosphate(2-) + UDP-D-glucose(2-) <-> alpha-D-glucose 1-phosphate(2-) + UDP-alpha-D-galactose in the intracellular. UDP-glucose:alpha-D-galactose-1-phosphate uridylyltransferase (EC 2.7.7.12), encoded by galt.
- H(+) + UDP + lactose <-> D-glucopyranose + UDP-alpha-D-galactose in the intracellular. UDP-galactose:D-glucose 4-beta-D-galactosyltransferase (EC 2.4.1.22), encoded by b4galt2 or b4galt1 or b4galt1l.
- sucrose + H2O <-> beta-D-fructofuranose + D-glucopyranose in the intracellular. sucrose glucohydrolase (EC 3.2.1.10, 3.2.1.20, 3.2.1.26, 3.2.1.48), encoded by gaa or si or gaa2.
- melibiose + H2O <-> D-glucopyranose + D-galactopyranose in the intracellular. melibiose galactohydrolase (EC 3.2.1.20, 3.2.1.22), encoded by gla.
- raffinose + D-galactopyranose <-> stachyose + H2O in the intracellular. R03634 (EC 3.2.1.22), encoded by gla.
- melibiose + D-galactopyranose <-> manninotriose + H2O in the intracellular. R05549 (EC 3.2.1.22), encoded by gla.
- H2O + raffinose <-> sucrose + D-galactopyranose in the intracellular. Raffinose galactohydrolase (EC 3.2.1.22), encoded by gla.
- H(+) + NADH(2-) + D-galactopyranose <-> galactitol + NAD(+) in the intracellular. galactitol:NAD+ 1-oxidoreductase (EC 1.1.1.21), encoded by akr1b1.2.
- H(+) + NADPH + D-galactopyranose <-> galactitol + NADP(+) in the intracellular. galactitol:NADP+ 1-oxidoreductase (EC 1.1.1.21), encoded by akr1b1.2.
- H2O + 3-beta-D-galactosyl-sn-glycerol <-> alditol + D-galactopyranose in the intracellular. Galactosylglycerol galactohydrolase (EC 3.2.1.22), encoded by gla.
- H2O + Epimelibiose <-> D-mannopyranose + D-galactopyranose in the intracellular. Epimelibiose galactohydrolase (EC 3.2.1.22), encoded by gla.
- H2O + 1-O-β-D-glucopyranosyl-D-mannitol <-> D-glucitol + D-galactopyranose in the intracellular. Melibiitol galactohydrolase (EC 3.2.1.22), encoded by gla.
- H2O + alpha-D-galactosyl-(1->3)-1D-myo-inositol <-> myo-inositol + D-galactopyranose in the intracellular. 3-O-alpha-D-Galactosyl-1D-myo-inositol galactohydrolase (EC 3.2.1.22), encoded by gla.
- H2O + lactose <-> D-galactopyranose + alpha-D-glucose in the intracellular. Lactose galactohydrolase (EC 3.2.1.108, 3.2.1.23), encoded by lct or glb1.
- H(+) + alpha-D-glucose 6-phosphate(2-) + ADP <-> ATP + alpha-D-glucose in the intracellular. ATP:alpha-D-glucose 6-phosphotransferase (EC 2.7.1.1, 2.7.1.2), encoded by gck or hk2 or hk2 or hkdc1 or hk2 or hk1 or g6pc1b or g6pc1a.1 or adpgk or g6pc1a.2.
- H2O + alpha-D-glucose 6-phosphate(2-) <-> phosphate + alpha-D-glucose in the intracellular. alpha-D-Glucose 6-phosphate phosphohydrolase (EC 3.1.3.9), encoded by g6pc1b or g6pc1a.1 or g6pc1a.2 or hk2 or hk2 or hkdc1 or hk2 or hk1 or adpgk or gck.
- H(+) + alpha-D-galactose 1-phosphate(2-) + ADP <-> ATP + D-galactopyranose in the intracellular. ATP:D-galactose 1-phosphotransferase (EC 2.7.1.6), encoded by galk1 or galk2.
- UDP-D-glucose(2-) <-> UDP-alpha-D-galactose in the intracellular. UDP-glucose 4-epimerase (EC 5.1.3.2), encoded by gale.
- H(+) + diphosphate(3-) + UDP-alpha-D-galactose <-> H(+) + UTP (3-) + alpha-D-galactose 1-phosphate(2-) in the intracellular. UTP:alpha-D-galactose-1-phosphate uridylyltransferase (EC 2.7.7.10), encoded by galt.
- 2 H(+) + D-tagatose 1,6-bisphosphate + UDP <-> UTP (3-) + D-tagatofuranose 6-phosphate(2-) in the intracellular. UTP:D-Tagatose 6-phosphate 1-phosphotransferase (EC 2.7.1.11), encoded by pfkma or pfkpa or pfkpb or pfkmb or pfkla.
- H(+) + D-tagatose 1,6-bisphosphate + ADP <-> ATP + D-tagatofuranose 6-phosphate(2-) in the intracellular. ATP:D-tagatose-6-phosphate 1-phosphotransferase (EC 2.7.1.11, 2.7.1.144, 2.7.1.145, 2.7.1.56), encoded by pfkma or pfkpa or pfkpb or pfkmb or pfkla.
- 2 H(+) + D-tagatose 1,6-bisphosphate + CDP <-> CTP(3-) + D-tagatofuranose 6-phosphate(2-) in the intracellular. CTP:D-Tagatose 6-phosphate 1-phosphotransferase (EC 2.7.1.11), encoded by pfkma or pfkpa or pfkpb or pfkmb or pfkla.
- 2 H(+) + D-tagatose 1,6-bisphosphate + IDP <-> ITP(3-) + D-tagatofuranose 6-phosphate(2-) in the intracellular. ITP:D-Tagatose 6-phosphate 1-phosphotransferase (EC 2.7.1.11), encoded by pfkma or pfkpa or pfkpb or pfkmb or pfkla.
- D-galactonate <-> 2-dehydro-3-deoxy-D-galactonate + H2O in the intracellular. D-Galactonate hydro-lyase (EC 4.2.1.6), encoded by acot7 or acot20.

Subsystem: Galactose metabolism